phaeogem Ectocarpus sp6 SP: TCA cycle VI (Helicobacter)
Organism: Ectocarpus
4 reactions and 10 genes.

- acetyl-CoA + H2O + oxaloacetate => citrate + CoA + H+ in the cytosol. Citrate oxaloacetate-lyase ((pro-3S)-CH2COO- -> acetyl-CoA), encoded by Ecto_sp6_S_contig78_16835_1.
- (S)-malate <=> fumarate + H2O in the cytosol. (S)-Malate hydro-lyase, encoded by (Ecto_sp6_S_contig16_4395_1) or (Ecto_sp6_S_contig59_14501_1) or (Ecto_sp6_S_contig90_18354_1) or (Ecto_sp6_S_contig57_14306_1).
- a menaquinol + fumarate <=> a menaquinone + succinate in the cytosol. FRD, encoded by (Ecto_sp6_S_contig37_10780_1) or (Ecto_sp6_S_contig81_17373_1) or (Ecto_sp6_S_contig6_14709_1) or (Ecto_sp6_S_contig40_11707_1).
- D-threo-isocitrate + NADP+ <=> 2-oxoglutarate + CO2 + NADPH in the cytosol. IDH (ambiguous), encoded by Ecto_sp6_S_contig49_13071_1.